One subsystem of P1_D9 (Mvgnu/glyclact), a genome-scale metabolic model of an organism or community that the file does not name: 38 reactions and 45 genes.
The model file names no subsystems; reactions are grouped by the subsystem or pathway that their identifiers have in BiGG, VMH, KEGG or MetaCyc, so a group may be only a fragment of its pathway.

- D-Alanyl-D-alanine + H2O => 2 D-Alanine in the cytosol. D-alanine-D-alanine dipeptidase (EC 3.4.13.22), encoded by CLLMHNFB_02665.
- H2O + Two disacharide linked murein units, tripeptide crosslinked tetrapeptide (A2pm->D-ala) (middle of chain) => Two linked disacharide tetrapeptide and tripeptide murein units (uncrosslinked, middle of chain) in the periplasm. Murein D,D-endopeptidase (murein3px4p) (periplasm), encoded by CLLMHNFB_00550 or CLLMHNFB_01060 or CLLMHNFB_02290 or CLLMHNFB_02434 or CLLMHNFB_02488 or CLLMHNFB_03116 or CLLMHNFB_04580.
- Two linked disacharide tetrapeptide and tripeptide murein units (uncrosslinked, middle of chain) => N-Acetyl-D-glucosamine(anhydrous)N-Acetylmuramyl-tripeptide + N-Acetyl-D-glucosamine(anhydrous)N-Acetylmuramyl-tetrapeptide in the periplasm. Murein lytic transglycosylase (murein4p3p) (periplasm), encoded by CLLMHNFB_00488 or CLLMHNFB_00866 or CLLMHNFB_01616 or CLLMHNFB_03226 or CLLMHNFB_03564 or CLLMHNFB_03851 or CLLMHNFB_03872 or CLLMHNFB_04025.
- N-Acetyl-D-glucosamine(anhydrous)N-Acetylmuramyl-tripeptide + H2O => L-alanine-D-glutamate-meso-2,6-diaminoheptanedioate + N-Acetyl-D-glucosamine(anhydrous)N-Acetylmuramic acid in the periplasm. N-Acetyl-D-glucosamine(anhydrous)N-Acetylmuramyl-tripeptide amidase (periplasm), encoded by CLLMHNFB_01370 or CLLMHNFB_02524 or CLLMHNFB_03679 or CLLMHNFB_03711.
- L-alanine-D-glutamate-meso-2,6-diaminoheptanedioate [periplasm] + ATP [cytosol] + H2O [cytosol] => L-alanine-D-glutamate-meso-2,6-diaminoheptanedioate [cytosol] + ADP [cytosol] + H+ [cytosol] + Phosphate [cytosol]. Tripeptide (LalaDgluMdap) transport via ABC system (periplasm), encoded by (CLLMHNFB_02429 and CLLMHNFB_02430 and CLLMHNFB_02431 and CLLMHNFB_02432) or (CLLMHNFB_02810 and CLLMHNFB_02886 and CLLMHNFB_02887 and CLLMHNFB_02888 and CLLMHNFB_02889) or (CLLMHNFB_02886 and CLLMHNFB_02887 and CLLMHNFB_02888 and CLLMHNFB_02889 and CLLMHNFB_02890).
- L-alanine-D-glutamate-meso-2,6-diaminoheptanedioate + H2O => Meso-2,6-Diaminoheptanedioate + L-alanine-D-glutamate in the cytosol. L-alanyl-gamma-D-glutamyl-meso-diaminopimelate hydrolase, encoded by CLLMHNFB_02811.
- L-alanine-D-glutamate <=> L-alanine-L-glutamate in the cytosol. L-alanyl-gamma-glutamate epimerase (EC 5.1.1.20), encoded by CLLMHNFB_02812.
- L-alanine-L-glutamate + H2O => L-Alanine + L-Glutamate in the cytosol. L-alanyl-gamma-L-glutamate peptidase (EC 3.4.13.18), encoded by CLLMHNFB_00940.
- L-alanine-D-glutamate-meso-2,6-diaminoheptanedioate + ATP + UDP-N-acetylmuramate => ADP + H+ + Phosphate + UDP-N-acetylmuramoyl-L-alanyl-D-gamma-glutamyl-meso-2,6-diaminopimelate in the cytosol. UDP-N-acetylmuramate:L-alanyl-gamma-D-glutamyl-meso-diaminopimelate ligase, encoded by CLLMHNFB_01437.
- N-Acetyl-D-glucosamine(anhydrous)N-Acetylmuramic acid [periplasm] + H+ [periplasm] => N-Acetyl-D-glucosamine(anhydrous)N-Acetylmuramic acid [cytosol] + H+ [cytosol]. GlcNAc-anhMurNAc transport in via proton symport (periplasm), encoded by CLLMHNFB_01129.
- N-Acetyl-D-glucosamine(anhydrous)N-Acetylmuramic acid + H2O => N-Acetyl-D-glucosamine + 1,6-anhydrous-N-Acetylmuramate in the cytosol. N-Acetyl-D-glucosamine(anhydrous)N-Acetylmuramyl beta -1,4-N-acetylglucosaminidase, encoded by CLLMHNFB_00514.
- N-Acetyl-D-glucosamine + ATP => N-Acetyl-D-glucosamine 6-phosphate + ADP + H+ in the cytosol. N-acetylglucosamine kinase (EC 2.7.1.59), encoded by CLLMHNFB_00527.
- 1,6-anhydrous-N-Acetylmuramate + ATP + H2O => N-acetylmuramate 6-phosphate + ADP + H+ in the cytosol. 1,6-anhydrous-N-Acetylmuramate kinase, encoded by CLLMHNFB_04594.
- N-Acetyl-D-glucosamine(anhydrous)N-Acetylmuramyl-tripeptide [periplasm] + H+ [periplasm] => N-Acetyl-D-glucosamine(anhydrous)N-Acetylmuramyl-tripeptide [cytosol] + H+ [cytosol]. GlcNAc-anhMurNAc tripeptide transport in via proton symport (periplasm), encoded by CLLMHNFB_01129.
- N-Acetyl-D-glucosamine(anhydrous)N-Acetylmuramyl-tripeptide + H2O => L-alanine-D-glutamate-meso-2,6-diaminoheptanedioate + N-Acetyl-D-glucosamine(anhydrous)N-Acetylmuramic acid in the cytosol. N-Acetyl-D-glucosamine(anhydrous)N-Acetylmuramyl-tripeptide amidase, encoded by CLLMHNFB_01739.
- N-Acetyl-D-glucosamine(anhydrous)N-Acetylmuramyl-tripeptide + H2O => N-Acetyl-D-glucosamine + 1,6-anhydrous-N-Acetylmuramyl-tripeptide in the cytosol. N-Acetyl-D-glucosamine(anhydrous)N-Acetylmuramyl-tripeptide beta -1,4-N-acetylglucosaminidase, encoded by CLLMHNFB_00514.
- 1,6-anhydrous-N-Acetylmuramyl-tripeptide + H2O => L-alanine-D-glutamate-meso-2,6-diaminoheptanedioate + 1,6-anhydrous-N-Acetylmuramate in the cytosol. Anhydrous-N-Acetylmuramyl-tripeptide amidase, encoded by CLLMHNFB_01739.
- N-Acetyl-D-glucosamine(anhydrous)N-Acetylmuramyl-tetrapeptide + H2O => L-alanine-D-glutamate-meso-2,6-diaminoheptanedioate-D-alanine + N-Acetyl-D-glucosamine(anhydrous)N-Acetylmuramic acid in the periplasm. N-Acetyl-D-glucosamine(anhydrous)N-Acetylmuramyl-tetrapeptide amidase (periplasm), encoded by CLLMHNFB_01370 or CLLMHNFB_02524 or CLLMHNFB_03679 or CLLMHNFB_03711.
- L-alanine-D-glutamate-meso-2,6-diaminoheptanedioate-D-alanine + H2O => L-alanine-D-glutamate-meso-2,6-diaminoheptanedioate + D-Alanine in the periplasm. Tetrapeptide L,D-carboxypeptidase (periplasm), encoded by CLLMHNFB_02434.
- L-alanine-D-glutamate-meso-2,6-diaminoheptanedioate-D-alanine [periplasm] + ATP [cytosol] + H2O [cytosol] => L-alanine-D-glutamate-meso-2,6-diaminoheptanedioate-D-alanine [cytosol] + ADP [cytosol] + H+ [cytosol] + Phosphate [cytosol]. Tetrapeptide (LalaDgluMdapDala) transport via ABC system (periplasm), encoded by (CLLMHNFB_02429 and CLLMHNFB_02430 and CLLMHNFB_02431 and CLLMHNFB_02432) or (CLLMHNFB_02886 and CLLMHNFB_02887 and CLLMHNFB_02888 and CLLMHNFB_02889) or (CLLMHNFB_02886 and CLLMHNFB_02887 and CLLMHNFB_02888 and CLLMHNFB_02889 and CLLMHNFB_02890).
- L-alanine-D-glutamate-meso-2,6-diaminoheptanedioate-D-alanine + H2O => L-alanine-D-glutamate-meso-2,6-diaminoheptanedioate + D-Alanine in the cytosol. Tetrapeptide L,D-carboxypeptidase, encoded by CLLMHNFB_03227.
- L-alanine-D-glutamate-meso-2,6-diaminoheptanedioate-D-alanine + ATP + UDP-N-acetylmuramate => ADP + H+ + Phosphate + UDP-N-acetylmuramoyl-L-alanyl-D-gamma-glutamyl-meso-2,6-diaminopimelate-D-alanine in the cytosol. UDP-N-acetylmuramate:L-alanyl-gamma-D-glutamyl-meso-diaminopimelate-D-alanine ligase, encoded by CLLMHNFB_01437.
- H2O + UDP-N-acetylmuramoyl-L-alanyl-D-gamma-glutamyl-meso-2,6-diaminopimelate-D-alanine => D-Alanine + UDP-N-acetylmuramoyl-L-alanyl-D-gamma-glutamyl-meso-2,6-diaminopimelate in the cytosol. UDP-N-acetylmuramoyl-L-alanyl-D-gamma-glutamyl-meso-2,6-diaminopimelate-D-alanine L,D-carboxypeptidase, encoded by CLLMHNFB_03227.
- N-Acetyl-D-glucosamine(anhydrous)N-Acetylmuramyl-tetrapeptide + H2O => D-Alanine + N-Acetyl-D-glucosamine(anhydrous)N-Acetylmuramyl-tripeptide in the periplasm. N-Acetyl-D-glucosamine(anhydrous)N-Acetylmuramyl-tetrapeptide L,D-carboxypeptidase (periplasmic), encoded by CLLMHNFB_02434.
- N-Acetyl-D-glucosamine(anhydrous)N-Acetylmuramyl-tetrapeptide [periplasm] + H+ [periplasm] => N-Acetyl-D-glucosamine(anhydrous)N-Acetylmuramyl-tetrapeptide [cytosol] + H+ [cytosol]. GlcNAc-anhMurNAc tetrapeptide transport in via proton symport (periplasm), encoded by CLLMHNFB_01129.
- N-Acetyl-D-glucosamine(anhydrous)N-Acetylmuramyl-tetrapeptide + H2O => L-alanine-D-glutamate-meso-2,6-diaminoheptanedioate-D-alanine + N-Acetyl-D-glucosamine(anhydrous)N-Acetylmuramic acid in the cytosol. N-Acetyl-D-glucosamine(anhydrous)N-Acetylmuramyl-tetrapeptide amidase, encoded by CLLMHNFB_01739.
- N-Acetyl-D-glucosamine(anhydrous)N-Acetylmuramyl-tetrapeptide + H2O => D-Alanine + N-Acetyl-D-glucosamine(anhydrous)N-Acetylmuramyl-tripeptide in the cytosol. N-Acetyl-D-glucosamine(anhydrous)N-Acetylmuramyl-tetrapeptide L,D-carboxypeptidase, encoded by CLLMHNFB_03227.
- N-Acetyl-D-glucosamine(anhydrous)N-Acetylmuramyl-tetrapeptide + H2O => N-Acetyl-D-glucosamine + 1,6-anhydrous-N-Acetylmuramyl-tetrapeptide in the cytosol. N-Acetyl-D-glucosamine(anhydrous)N-Acetylmuramyl-tetrapeptide beta -1,4-N-acetylglucosaminidase, encoded by CLLMHNFB_00514.
- 1,6-anhydrous-N-Acetylmuramyl-tetrapeptide + H2O => L-alanine-D-glutamate-meso-2,6-diaminoheptanedioate-D-alanine + 1,6-anhydrous-N-Acetylmuramate in the cytosol. Anhydrous-N-Acetylmuramyl-tetrapeptide amidase, encoded by CLLMHNFB_01739.
- 1,6-anhydrous-N-Acetylmuramyl-tetrapeptide + H2O => D-Alanine + 1,6-anhydrous-N-Acetylmuramyl-tripeptide in the cytosol. Anhydrous-N-Acetylmuramyl-tetrapeptide L,D-carboxypeptidase, encoded by CLLMHNFB_03227.
- H2O + Two disacharide linked murein units, pentapeptide crosslinked tetrapeptide (A2pm->D-ala) (middle of chain) => Two linked disacharide pentapeptide and tetrapeptide murein units (uncrosslinked, middle of chain) in the periplasm. Murein D,D-endopeptidase (murein5px4p) (periplasm), encoded by CLLMHNFB_00550 or CLLMHNFB_01060 or CLLMHNFB_02290 or CLLMHNFB_02434 or CLLMHNFB_02488 or CLLMHNFB_03116 or CLLMHNFB_04580.
- H2O + Three disacharide linked murein units (tetrapeptide crosslinked tetrapeptide (A2pm->D-ala) & tetrapeptide corsslinked tetrapeptide (A2pm->D-ala)) (middle of chain) => Three disacharide linked murein units (tetrapeptide crosslinked tetrapeptide (A2pm->D-ala), one uncrosslinked tetrapaptide) (middle of chain) in the periplasm. Murein D,D-endopeptidase (murein4px4px4p) (periplasm), encoded by CLLMHNFB_00550 or CLLMHNFB_01060 or CLLMHNFB_02290 or CLLMHNFB_02434 or CLLMHNFB_02488 or CLLMHNFB_03116 or CLLMHNFB_04580.
- Three disacharide linked murein units (tetrapeptide crosslinked tetrapeptide (A2pm->D-ala), one uncrosslinked tetrapaptide) (middle of chain) => N-Acetyl-D-glucosamine(anhydrous)N-Acetylmuramyl-tetrapeptide + Two disacharide linked murein units, tetrapeptide corsslinked tetrapeptide (A2pm->D-ala) (middle of chain) in the periplasm. Murein lytic transglycosylase (murein4px4p4p) (periplasm), encoded by CLLMHNFB_00488 or CLLMHNFB_00866 or CLLMHNFB_01616 or CLLMHNFB_03226 or CLLMHNFB_03564 or CLLMHNFB_03851 or CLLMHNFB_03872 or CLLMHNFB_04025.
- H2O + Two disacharide linked murein units, tetrapeptide corsslinked tetrapeptide (A2pm->D-ala) (middle of chain) => Two linked disacharide tetrapeptide murein units (uncrosslinked, middle of chain) in the periplasm. Murein D,D-endopeptidase (murein4px4p) (periplasm), encoded by CLLMHNFB_00550 or CLLMHNFB_01060 or CLLMHNFB_02290 or CLLMHNFB_02434 or CLLMHNFB_02488 or CLLMHNFB_03116 or CLLMHNFB_04580.
- Two linked disacharide tetrapeptide murein units (uncrosslinked, middle of chain) => 2 N-Acetyl-D-glucosamine(anhydrous)N-Acetylmuramyl-tetrapeptide in the periplasm. Murein lytic transglycosylase (murein4p4p) (periplasm), encoded by CLLMHNFB_00488 or CLLMHNFB_00866 or CLLMHNFB_01616 or CLLMHNFB_03226 or CLLMHNFB_03564 or CLLMHNFB_03851 or CLLMHNFB_03872 or CLLMHNFB_04025.
- H2O + Two disacharide linked murein units, tripeptide crosslinked tripeptide (A2pm->A2pm) (middle of chain) => Two linked disacharide tripeptide murein units (uncrosslinked, middle of chain) in the periplasm. Murein L,D-endopeptidase (murein3px3p) (periplasm), encoded by CLLMHNFB_00635 or CLLMHNFB_02005 or CLLMHNFB_02290 or CLLMHNFB_03637 or CLLMHNFB_03773 or CLLMHNFB_03943.
- Two linked disacharide tripeptide murein units (uncrosslinked, middle of chain) => 2 N-Acetyl-D-glucosamine(anhydrous)N-Acetylmuramyl-tripeptide in the periplasm. Murein lytic transglycosylase (murein3p3p) (periplasm), encoded by CLLMHNFB_00488 or CLLMHNFB_00866 or CLLMHNFB_01616 or CLLMHNFB_03226 or CLLMHNFB_03564 or CLLMHNFB_03851 or CLLMHNFB_03872 or CLLMHNFB_04025.
- H2O + Two disacharide linked murein units, pentapeptide corsslinked tripeptide (A2pm->A2pm) (middle of chain) => Two linked disacharide pentapeptide and tripeptide murein units (uncrosslinked, middle of chain) in the periplasm. Murein L,D-endopeptidase (murein5px3p) (periplasm), encoded by CLLMHNFB_00635 or CLLMHNFB_02005 or CLLMHNFB_02290 or CLLMHNFB_03637 or CLLMHNFB_03773 or CLLMHNFB_03943.

Subsystem: Murein Recycling